Valine, leucine, and isoleucine metabolism in Lactobacillus plantarum JDM1
Subsystem of AGORA 1.03 Lactobacillus plantarum JDM1, a genome-scale metabolic model of Lactobacillus plantarum JDM1. It holds 9 reactions and 5 genes.

reaction | equation | compartment | EC | gene rule | PMID
ACLS_b: 2-Acetolactate pyruvate-lyase (carboxylating) | (S)-2-Acetolactate + Thiamine diphosphate <=> Hydroxy ethyl Thiamin diphosphate + pyruvate | cytosol | 2.2.1.6 | 644042.15.peg.851 | -
ACLS_a: pyruvatethiamin diphosphate acetaldehydetransferase | proton + pyruvate + Thiamine diphosphate => carbon dioxide + Hydroxy ethyl Thiamin diphosphate | cytosol | - | 644042.15.peg.851 or (644042.15.peg.1850 and 644042.15.peg.1851) | -
ILETA: Isoleucine Transaminase | 2-Oxoglutarate + L-isoleucine <=> 3-methyl-2-oxopentanoate + L-glutamate(1-) | cytosol | 2.6.1.42 | 644042.15.peg.2049 | -
OIVD3: 2-oxoisovalerate dehydrogenase (acylating; 3-methyl-2-oxopentanoate) | 3-methyl-2-oxopentanoate + Coenzyme A + Nicotinamide adenine dinucleotide => 2-methylbutanoyl-CoA(4-) + carbon dioxide + Nicotinamide adenine dinucleotide - reduced | cytosol | 1.2.1, 1.2.1.25 | - | -
LEUTA: Leucine Transaminase | 2-Oxoglutarate + L-leucine <=> 4-methyl-2-oxopentanoate + L-glutamate(1-) | cytosol | 2.6.1.42, 2.6.1.6, 2.6.1.67 | 644042.3.peg.2007 | -
OIVD1r: 2-oxoisovalerate dehydrogenase (acylating; 4-methyl-2-oxopentaoate) | 4-methyl-2-oxopentanoate + Coenzyme A + Nicotinamide adenine dinucleotide <=> carbon dioxide + Isovaleryl-CoA + Nicotinamide adenine dinucleotide - reduced | cytosol | 1.2.1, 1.2.1.25 | - | -
VALTA: Valine Transaminase | 2-Oxoglutarate + L-valine <=> 3-methyl-2-oxobutanoate + L-glutamate(1-) | cytosol | 2.6.1.42, 2.6.1.6 | 644042.15.peg.2049 | -
OIVD2: 2-oxoisovalerate dehydrogenase (acylating; 3-methyl-2-oxobutanoate) | 3-methyl-2-oxobutanoate + Coenzyme A + Nicotinamide adenine dinucleotide => carbon dioxide + isobutyryl-CoA(4-) + Nicotinamide adenine dinucleotide - reduced | cytosol | 1.2.1.25 | - | -
LPAMS: Lipoamide synthase | S-Acetyldihydrolipoamide + Thiamine diphosphate => Hydroxy ethyl Thiamin diphosphate + lipoamide | cytosol | - | 644042.15.peg.1850 and 644042.15.peg.1851 | -